A KEGG organism pathway
Organism: Corynebacterium ulcerans 210932 (Prokaryotes > Bacteria > Actinomycetota > Corynebacterium)
Derived from the reference map by orthology, which does not show that the pathway is active here.

Reaction sequence 1:
1) Acetyl-[acyl-carrier protein] + Malonyl-[acyl-carrier protein] => Acetoacetyl-[acp]. Acetyl-[acyl-carrier protein] + Malonyl-[acyl-carrier protein] <=> Acetoacetyl-[acp] + CO2 + Acyl-carrier protein (R04355, EC 2.3.1.-). Catalysed by fatty acid synthase, bacteria type: fas (Cul210932_1825).
2) Acetoacetyl-[acp] => (3R)-3-Hydroxybutanoyl-[acyl-carrier protein]. (3R)-3-Hydroxybutanoyl-[acyl-carrier protein] + NADP+ <=> Acetoacetyl-[acp] + NADPH + H+ (R04533, EC 2.3.1.-). Catalysed by fatty acid synthase, bacteria type: fas.
3) (3R)-3-Hydroxybutanoyl-[acyl-carrier protein] => But-2-enoyl-[acyl-carrier protein]. (3R)-3-Hydroxybutanoyl-[acyl-carrier protein] <=> But-2-enoyl-[acyl-carrier protein] + H2O (R04428, EC 2.3.1.-). Catalysed by fatty acid synthase, bacteria type: fas.
4) But-2-enoyl-[acyl-carrier protein] => Butyryl-[acp]. Butyryl-[acp] + NAD+ <=> But-2-enoyl-[acyl-carrier protein] + NADH + H+ (R04429, EC 2.3.1.-). Catalysed by fatty acid synthase, bacteria type: fas.
5) Butyryl-[acp] + Malonyl-[acyl-carrier protein] => 3-Oxohexanoyl-[acp]. Butyryl-[acp] + Malonyl-[acyl-carrier protein] <=> 3-Oxohexanoyl-[acp] + CO2 + Acyl-carrier protein (R04952, EC 2.3.1.-). Catalysed by fatty acid synthase, bacteria type: fas.
6) 3-Oxohexanoyl-[acp] => (3R)-3-Hydroxyhexanoyl-[acyl-carrier protein]. (3R)-3-Hydroxyhexanoyl-[acyl-carrier protein] + NADP+ <=> 3-Oxohexanoyl-[acp] + NADPH + H+ (R04953, EC 2.3.1.-). Catalysed by fatty acid synthase, bacteria type: fas.
7) (3R)-3-Hydroxyhexanoyl-[acyl-carrier protein] => trans-Hex-2-enoyl-[acp]. (3R)-3-Hydroxyhexanoyl-[acyl-carrier protein] <=> trans-Hex-2-enoyl-[acp] + H2O (R04954, EC 2.3.1.-). Catalysed by fatty acid synthase, bacteria type: fas.
8) trans-Hex-2-enoyl-[acp] => Hexanoyl-[acp]. Hexanoyl-[acp] + NAD+ <=> trans-Hex-2-enoyl-[acp] + NADH + H+ (R04955, EC 2.3.1.-). Catalysed by fatty acid synthase, bacteria type: fas.
9) Hexanoyl-[acp] + Malonyl-[acyl-carrier protein] => 3-Oxooctanoyl-[acp]. Hexanoyl-[acp] + Malonyl-[acyl-carrier protein] <=> 3-Oxooctanoyl-[acp] + CO2 + Acyl-carrier protein (R04957, EC 2.3.1.-). Catalysed by fatty acid synthase, bacteria type: fas.
10) 3-Oxooctanoyl-[acp] => (3R)-3-Hydroxyoctanoyl-[acyl-carrier protein]. (3R)-3-Hydroxyoctanoyl-[acyl-carrier protein] + NADP+ <=> 3-Oxooctanoyl-[acp] + NADPH + H+ (R04536, EC 2.3.1.-). Catalysed by fatty acid synthase, bacteria type: fas.
11) (3R)-3-Hydroxyoctanoyl-[acyl-carrier protein] => trans-Oct-2-enoyl-[acp]. (3R)-3-Hydroxyoctanoyl-[acyl-carrier protein] <=> trans-Oct-2-enoyl-[acp] + H2O (R04537, EC 2.3.1.-). Catalysed by fatty acid synthase, bacteria type: fas.
12) trans-Oct-2-enoyl-[acp] => Octanoyl-[acp]. Octanoyl-[acp] + NAD+ <=> trans-Oct-2-enoyl-[acp] + NADH + H+ (R04958, EC 2.3.1.-). Catalysed by fatty acid synthase, bacteria type: fas.
13) Octanoyl-[acp] + Malonyl-[acyl-carrier protein] => 3-Oxodecanoyl-[acp]. Octanoyl-[acp] + Malonyl-[acyl-carrier protein] <=> 3-Oxodecanoyl-[acp] + CO2 + Acyl-carrier protein (R04960, EC 2.3.1.-). Catalysed by fatty acid synthase, bacteria type: fas.
14) 3-Oxodecanoyl-[acp] => (3R)-3-Hydroxydecanoyl-[acyl-carrier protein]. (3R)-3-Hydroxydecanoyl-[acyl-carrier protein] + NADP+ <=> 3-Oxodecanoyl-[acp] + NADPH (R04534, EC 2.3.1.-). Catalysed by fatty acid synthase, bacteria type: fas.
15) (3R)-3-Hydroxydecanoyl-[acyl-carrier protein] => trans-Dec-2-enoyl-[acp]. (3R)-3-Hydroxydecanoyl-[acyl-carrier protein] <=> trans-Dec-2-enoyl-[acp] + H2O (R04535, EC 2.3.1.-). Catalysed by fatty acid synthase, bacteria type: fas.
16) trans-Dec-2-enoyl-[acp] => Decanoyl-[acp]. Decanoyl-[acp] + NAD+ <=> trans-Dec-2-enoyl-[acp] + NADH + H+ (R04961, EC 2.3.1.-). Catalysed by fatty acid synthase, bacteria type: fas.
17) Decanoyl-[acp] + Malonyl-[acyl-carrier protein] => 3-Oxododecanoyl-[acp]. Decanoyl-[acp] + Malonyl-[acyl-carrier protein] <=> 3-Oxododecanoyl-[acp] + CO2 + Acyl-carrier protein (R04963, EC 2.3.1.-). Catalysed by fatty acid synthase, bacteria type: fas.
18) 3-Oxododecanoyl-[acp] => (3R)-3-Hydroxydodecanoyl-[acyl-carrier protein]. (3R)-3-Hydroxydodecanoyl-[acyl-carrier protein] + NADP+ <=> 3-Oxododecanoyl-[acp] + NADPH + H+ (R04964, EC 2.3.1.-). Catalysed by fatty acid synthase, bacteria type: fas.
19) (3R)-3-Hydroxydodecanoyl-[acyl-carrier protein] => trans-Dodec-2-enoyl-[acp]. (3R)-3-Hydroxydodecanoyl-[acyl-carrier protein] <=> trans-Dodec-2-enoyl-[acp] + H2O (R04965, EC 2.3.1.-). Catalysed by fatty acid synthase, bacteria type: fas.
20) trans-Dodec-2-enoyl-[acp] => Dodecanoyl-[acyl-carrier protein]. Dodecanoyl-[acyl-carrier protein] + NAD+ <=> trans-Dodec-2-enoyl-[acp] + NADH + H+ (R04724, EC 2.3.1.-). Catalysed by fatty acid synthase, bacteria type: fas.
21) Dodecanoyl-[acyl-carrier protein] + Malonyl-[acyl-carrier protein] => 3-Oxotetradecanoyl-[acp]. Dodecanoyl-[acyl-carrier protein] + Malonyl-[acyl-carrier protein] <=> 3-Oxotetradecanoyl-[acp] + CO2 + Acyl-carrier protein (R04726, EC 2.3.1.-). Catalysed by fatty acid synthase, bacteria type: fas.
22) 3-Oxotetradecanoyl-[acp] => (3R)-3-Hydroxytetradecanoyl-[acyl-carrier protein]. (3R)-3-Hydroxytetradecanoyl-[acyl-carrier protein] + NADP+ <=> 3-Oxotetradecanoyl-[acp] + NADPH + H+ (R04566, EC 2.3.1.-). Catalysed by fatty acid synthase, bacteria type: fas.
23) (3R)-3-Hydroxytetradecanoyl-[acyl-carrier protein] => trans-Tetradec-2-enoyl-[acp]. (3R)-3-Hydroxytetradecanoyl-[acyl-carrier protein] <=> trans-Tetradec-2-enoyl-[acp] + H2O (R04568, EC 2.3.1.-). Catalysed by fatty acid synthase, bacteria type: fas.
24) trans-Tetradec-2-enoyl-[acp] => Tetradecanoyl-[acp]. Tetradecanoyl-[acp] + NAD+ <=> trans-Tetradec-2-enoyl-[acp] + NADH + H+ (R04966, EC 2.3.1.-). Catalysed by fatty acid synthase, bacteria type: fas.
25) Tetradecanoyl-[acp] + Malonyl-[acyl-carrier protein] => 3-Oxohexadecanoyl-[acp]. Tetradecanoyl-[acp] + Malonyl-[acyl-carrier protein] <=> 3-Oxohexadecanoyl-[acp] + CO2 + Acyl-carrier protein (R04968, EC 2.3.1.-). Catalysed by fatty acid synthase, bacteria type: fas.
26) 3-Oxohexadecanoyl-[acp] => (3R)-3-Hydroxypalmitoyl-[acyl-carrier protein]. (3R)-3-Hydroxypalmitoyl-[acyl-carrier protein] + NADP+ <=> 3-Oxohexadecanoyl-[acp] + NADPH + H+ (R04543, EC 2.3.1.-). Catalysed by fatty acid synthase, bacteria type: fas.
27) (3R)-3-Hydroxypalmitoyl-[acyl-carrier protein] => trans-Hexadec-2-enoyl-[acp]. (3R)-3-Hydroxypalmitoyl-[acyl-carrier protein] <=> trans-Hexadec-2-enoyl-[acp] + H2O (R04544, EC 2.3.1.-). Catalysed by fatty acid synthase, bacteria type: fas.
28) trans-Hexadec-2-enoyl-[acp] => Hexadecanoyl-[acp]. Hexadecanoyl-[acp] + NAD+ <=> trans-Hexadec-2-enoyl-[acp] + NADH + H+ (R04969, EC 2.3.1.-). Catalysed by fatty acid synthase, bacteria type: fas.

Reaction sequence 2:
1) Acetyl-CoA => Malonyl-CoA. ATP + Acetyl-CoA + HCO3- <=> ADP + Orthophosphate + Malonyl-CoA (R00742, EC 6.4.1.2). Catalysed by acetyl-CoA/propionyl-CoA/long-chain acyl-CoA carboxylase, biotin carboxylase, biotin carboxyl carrier protein: accBC (Cul210932_0552).
2) Malonyl-CoA => Malonyl-[acyl-carrier protein]. Malonyl-CoA + Acyl-carrier protein <=> CoA + Malonyl-[acyl-carrier protein] (R01626, EC 2.3.1.-). Catalysed by fatty acid synthase, bacteria type: fas.
3) From the substrate of step 1: Acetyl-CoA => Acetyl-[acyl-carrier protein]. Acetyl-CoA + Acyl-carrier protein <=> CoA + Acetyl-[acyl-carrier protein] (R01624, EC 2.3.1.-). Catalysed by fatty acid synthase, bacteria type: fas.
4) Acetyl-[acyl-carrier protein] + Malonyl-[acyl-carrier protein] => Acetoacetyl-[acp]. Reaction R04355 (fas), as in step 1 of reaction sequence 1.

Further reactions:
Hexadecanoic acid => Palmitoyl-CoA. ATP + Hexadecanoic acid + CoA <=> AMP + Palmitoyl-CoA + Diphosphate (R01280, EC 6.2.1.3). Catalysed by long-chain-fatty-acid---CoA ligase: lcfA1 (Cul210932_0315), fad15 (Cul210932_1710).
Hexadecanoyl-[acp] => 3-Oxostearoyl-[acp]. Hexadecanoyl-[acp] + Malonyl-[acyl-carrier protein] <=> 3-Oxostearoyl-[acp] + Acyl-carrier protein + CO2 (R07762, EC 2.3.1.-). Catalysed by fatty acid synthase, bacteria type: fas.
3-Oxostearoyl-[acp] => (3R)-3-Hydroxyoctadecanoyl-[acyl-carrier protein]. 3-Oxostearoyl-[acp] + NADPH + H+ <=> (3R)-3-Hydroxyoctadecanoyl-[acyl-carrier protein] + NADP+ (R07763, EC 2.3.1.-). Catalysed by fatty acid synthase, bacteria type: fas.
(3R)-3-Hydroxyoctadecanoyl-[acyl-carrier protein] => (2E)-Octadecenoyl-[acp]. (3R)-3-Hydroxyoctadecanoyl-[acyl-carrier protein] <=> (2E)-Octadecenoyl-[acp] + H2O (R07764, EC 2.3.1.-). Catalysed by fatty acid synthase, bacteria type: fas.
(2E)-Octadecenoyl-[acp] => Octadecanoyl-[acyl-carrier protein]. (2E)-Octadecenoyl-[acp] + NADH + H+ <=> Octadecanoyl-[acyl-carrier protein] + NAD+ (R07765, EC 2.3.1.-). Catalysed by fatty acid synthase, bacteria type: fas.
Hexadecanoyl-[acp] => Palmitoyl-CoA. Hexadecanoyl-[acp] + CoA <=> Palmitoyl-CoA + Acyl-carrier protein (R10700, EC 2.3.1.-). Catalysed by fatty acid synthase, bacteria type: fas.
Links Stearoyl-CoA and Oleoyl-CoA. Stearoyl-CoA + NADPH + H+ + Oxygen <=> Oleoyl-CoA + NADP+ + 2 H2O (R12048, EC 1.14.19.-). Catalysed by NADPH-dependent stearoyl-CoA 9-desaturase: desA3 (Cul210932_0606); stearoyl-CoA 9-desaturase NADPH oxidoreductase: Cul210932_0605.

Name of this pathway: Fatty acid metabolism - Corynebacterium ulcerans 210932
KEGG pathway cun01212
Class: Pathway map

Modules complete in this genome:
beta-Oxidation, acyl-CoA synthesis (M00086)
Fatty acid biosynthesis, elongation (M00083)
